Styrene degradation in Azorhizobium caulinodans (strain ATCC 43989 / DSM 5975 / ORS 571)
Subsystem of Path2Models BMID000000140621, a genome-scale metabolic model of Azorhizobium caulinodans (strain ATCC 43989 / DSM 5975 / ORS 571). It holds 9 reactions and 28 genes.
The model assigns no subsystems; reactions are grouped by the KEGG pathway of their KEGG reaction, so a group may be only a fragment of its pathway. Arrows are two-way because the pipeline did not curate directions.

reaction | equation | compartment | EC | gene rule | PMID
phenylacetonitrile aminohydrolase | 2 H2O + phenylacetonitrile ⇌ NH4(+) + phenylacetate | intracellular | 3.5.5.1 | AZC_1804 | -
2-phenylacetamide amidohydrolase | H(+) + H2O + 2-phenylacetamide ⇌ H(+) + NH4(+) + phenylacetate | intracellular | 3.5.1.4 | AZC_2578 or AZC_3312 | -
R05551 | H2O + acrylamide ⇌ acrylate + NH4(+) | intracellular | 3.5.1.4, 3.5.1.49 | AZC_2578 or AZC_3312 or MetaCyc_GJF3_796_MONOMER or MetaCyc_GJF3_1532_MONOMER or MetaCyc_GJF3_1568_MONOMER or MetaCyc_GJF3_1999_MONOMER or MetaCyc_GJF3_2046_MONOMER or MetaCyc_GJF3_2068_MONOMER or MetaCyc_GJF3_2529_MONOMER or MetaCyc_GJF3_2608_MONOMER or MetaCyc_GJF3_2654_MONOMER or MetaCyc_GJF3_2655_MONOMER or MetaCyc_GJF3_2663_MONOMER or MetaCyc_GJF3_2664_MONOMER or MetaCyc_GJF3_2665_MONOMER or MetaCyc_GJF3_2724_MONOMER or MetaCyc_GJF3_4236_MONOMER or MetaCyc_GJF3_4486_MONOMER | -
Acrylonitrile aminohydrolase | H(+) + 2 H2O + acrylonitrile ⇌ H(+) + acrylate + NH4(+) | intracellular | 3.5.5.1, 3.5.5.5, 3.5.5.7 | AZC_0072 | -
2-phenylacetamide hydro-lyase (nitrile-forming) | H2O + phenylacetonitrile ⇌ 2-phenylacetamide | intracellular | 4.2.1.84 | AZC_3797 or AZC_3798 | -
acrylamide hydro-lyase | H2O + acrylonitrile ⇌ acrylamide | intracellular | 4.2.1.66, 4.2.1.84 | AZC_3797 or AZC_3798 or MetaCyc_GJF3_3841_MONOMER or MetaCyc_GJF3_3842_MONOMER or MetaCyc_GJF3_3843_MONOMER | -
4-Maleylacetoacetate cis-trans-isomerase | 4-maleylacetoacetate ⇌ 4-fumarylacetoacetate(2-) | intracellular | 5.2.1.2 | - | -
4-fumarylacetoacetate fumarylhydrolase | H2O + 4-fumarylacetoacetate(2-) ⇌ H(+) + acetoacetate + fumarate(2-) | intracellular | 3.7.1.2 | MetaCyc_GJF3_682_MONOMER or MetaCyc_GJF3_1908_MONOMER or MetaCyc_GJF3_2918_MONOMER | -
Homogentisate:oxygen 1,2-oxidoreductase (decyclizing) | H(+) + 4-maleylacetoacetate ⇌ homogentisate + dioxygen | intracellular | 1.13.11.5 | - | -